Pantothenate and CoA biosynthesis in Bacillus subtilis subsp. subtilis str. RO-NN-1
Subsystem of Path2Models BMID000000141547, a genome-scale metabolic model of Bacillus subtilis subsp. subtilis str. RO-NN-1. It holds 19 reactions and 20 genes.
The model assigns no subsystems; reactions are grouped by the KEGG pathway of their KEGG reaction, so a group may be only a fragment of its pathway. Arrows are two-way because the pipeline did not curate directions.

- H(+) + 2 pyruvate ⇌ CO(2) + 2-acetyllactate in the intracellular. pyruvate:pyruvate acetaldehydetransferase (decarboxylating) (EC 2.2.1.6, 4.1.3.18), encoded by I33_2881 or I33_2882 or I33_3730.
- H(+) + 2-acetyllactate + NADPH ⇌ NADP(+) + 2,3-dihydroxy-3-methylbutanoate in the intracellular. 2,3-Dihydroxy-3-methylbutanoate:NADP+ oxidoreductase (isomerizing) (EC 1.1.1.86), encoded by I33_2880.
- 2,3-dihydroxy-3-methylbutanoate ⇌ H2O + 3-methyl-2-oxobutanoate in the intracellular. 2,3-Dihydroxy-3-methylbutanoate hydro-lyase (EC 4.2.1.9), encoded by I33_2244.
- 3-methyl-2-oxobutanoate + L-glutamate ⇌ L-valine zwitterion + 2-oxoglutarate in the intracellular. L-Valine:2-oxoglutarate aminotransferase (EC 2.6.1.42, 2.6.1.6), encoded by I33_0278 or I33_4011 or I33_2486.
- (6R)-5,10-methylenetetrahydrofolate + H2O + 3-methyl-2-oxobutanoate ⇌ (6S)-5,6,7,8-tetrahydrofolate + 2-dehydropantoate in the intracellular. 5,10-Methylenetetrahydrofolate:3-methyl-2-oxobutanoate hydroxymethyltransferase (EC 2.1.2.11), encoded by I33_2303.
- H(+) + NADPH + 2-dehydropantoate ⇌ NADP(+) + (R)-pantoate in the intracellular. (R)-Pantoate:NADP+ 2-oxidoreductase (EC 1.1.1.169), encoded by I33_1622 or I33_1697.
- H(+) + diphosphate(3-) + AMP + (R)-pantothenate ⇌ beta-alanine zwitterion + ATP + (R)-pantoate in the intracellular. (R)-Pantoate:beta-alanine ligase (AMP-forming) (EC 6.3.2.1), encoded by I33_2302.
- H(+) + L-aspartate(1-) ⇌ CO(2) + beta-alanine zwitterion in the intracellular. L-aspartate 1-carboxy-lyase (beta-alanine-forming) (EC 4.1.1.11, 4.1.1.15), encoded by I33_2301.
- H2O + (R)-pantothenate ⇌ beta-alanine zwitterion + (R)-pantoate in the intracellular. Pantothenate amidohydrolase (EC 3.5.1.22), encoded by I33_2302.
- H(+) + N-[(R)-4-phosphonatopantothenoyl]-L-cysteinate ⇌ CO(2) + D-pantetheine 4'-phosphate in the intracellular. N-[(R)-4'-Phosphopantothenoyl]-L-cysteine carboxy-lyase (EC 4.1.1.36), encoded by I33_1757.
- H(+) + D-pantetheine 4'-phosphate + ADP ⇌ pantetheine + ATP in the intracellular. ATP:pantothenate 4'-phosphotransferase (EC 2.7.1.33, 2.7.1.34), encoded by I33_0084 or I33_2451.
- H(+) + ATP + D-pantetheine 4'-phosphate ⇌ diphosphate(3-) + 3'-dephospho-CoA(2-) in the intracellular. ATP:pantetheine-4'-phosphate adenylyltransferase (EC 2.7.7.3), encoded by I33_1687.
- H(+) + CoA + ADP ⇌ ATP + 3'-dephospho-CoA(2-) in the intracellular. ATP:dephospho-CoA 3'-phosphotransferase (EC 2.7.1.24), encoded by I33_2963.
- H2O + 3'-dephospho-CoA(2-) ⇌ 2 H(+) + AMP + D-pantetheine 4'-phosphate in the intracellular. Dephospho-CoA nucleotidohydrolase (EC 3.6.1.9), encoded by I33_1687.
- H(+) + diphosphate(3-) + AMP + N-[(R)-4-phosphonatopantothenoyl]-L-cysteinate ⇌ ATP + (R)-4'-phosphopantothenate + L-cysteine zwitterion in the intracellular. (R)-4'-Phosphopantothenate:L-cysteine ligase (EC 6.3.2.5), encoded by I33_1757.
- (R)-4'-phosphopantothenate + L-cysteine zwitterion + CTP(3-) ⇌ H(+) + diphosphate(3-) + CMP + N-[(R)-4-phosphonatopantothenoyl]-L-cysteinate in the intracellular. (R)-4'-Phosphopantothenate:L-cysteine ligase (EC 6.3.2.5), encoded by I33_1757.
- H(+) + N-[(R)-4-phosphonatopantothenoyl]-L-cysteinate + ADP ⇌ ATP + N-[(R)-pantothenoyl]-L-cysteinate in the intracellular. ATP:pantothenate 4'-phosphotransferase (EC 2.7.1.33), encoded by I33_0084 or I33_2451.
- H(+) + (R)-4'-phosphopantothenate + ADP ⇌ ATP + (R)-pantothenate in the intracellular. ATP:pantothenate 4'-phosphotransferase (EC 2.7.1.33), encoded by I33_0084 or I33_2451.
- CoA + apo-[acyl-carrier protein] ⇌ adenosine 3',5'-bisphosphate + holo-[acyl-carrier protein] in the intracellular. CoA:apo-[acyl-carrier-protein] pantetheinephosphotransferase (EC 2.7.8.-, 2.7.8.7), encoded by I33_0528 or I33_0409.

Genes: I33_0278, I33_4011, I33_2486, I33_2244, I33_2881, I33_2882, I33_3730, I33_2302, I33_2301, I33_2963, I33_0528, I33_0409, I33_0084, I33_2451, I33_1757, I33_1622, I33_1697, I33_2303, I33_2880, I33_1687